AGORA2 Enterococcus faecalis AR01 DG: Vitamin B6 metabolism
Organism: Enterococcus faecalis AR01 DG
3 reactions and 4 genes.

- H2O + O-Phospho-4-hydroxy-L-threonine -> 4-Hydroxy-L-threonine + phosphate in the cytosol. 4-Hydroxy-L-threonine synthase (EC 4.2.3.1), encoded by EFFG_RS14150. MetaNetX MNXR239.
- 4-Phospho-D-erythronate + NAD+ <-> H+ + NADH + 2-Oxo-3-hydroxy-4-phosphobutanoate in the cytosol. Erythronate 4-phosphate (4per) dehydrogenase (EC 1.1.1.290), encoded by 565651.6.1314_4.peg. MetaNetX MNXR4160.
- ATP + Pyridoxal -> ADP + H+ + Pyridoxal 5-phosphate in the cytosol. Pyridoxal Kinase (EC 2.7.1.35), encoded by 565651.6.1611_12.peg or 565651.6.449_12.peg. Rhea 10227; KEGG R00174; MetaNetX MNXR103361.

Genes: EFFG_RS14150, 565651.6.1314_4.peg, 565651.6.1611_12.peg, 565651.6.449_12.peg